1167 (emmaatlls/git_repository_emma): Inorganic Ion Transport and Metabolism
Organism: an organism or community that the file does not name
28 reactions and 20 genes.
The model file names no subsystems; reactions are grouped by the subsystem or pathway that their identifiers have in BiGG, VMH, KEGG or MetaCyc, so a group may be only a fragment of its pathway.

- Arsenate + 2 Reduced glutathione + 2 H+ → Arsenite + Oxidized glutathione + H2O in the cytosol. Arsenate reductase (EC 1.20.4.1), encoded by BDLOJB_01069.
- Calcium [cytosol] + Sodium [periplasm] ⇌ Calcium [periplasm] + Sodium [cytosol]. Calcium / sodium antiporter (1:1), no gene assigned.
- Cadmium [periplasm] → Cadmium [cytosol]. Cadmium (+2) transport in via permease (no H+), no gene assigned.
- 2 Chloride [cytosol] + H+ [periplasm] → 2 Chloride [periplasm] + H+ [cytosol]. Chloride transport out via proton antiport (2:1) (periplasm), encoded by BDLOJB_00686.
- ATP [cytosol] + Fe2+ [periplasm] + H2O [cytosol] → ADP [cytosol] + Fe2+ [cytosol] + H+ [cytosol] + Phosphate [cytosol]. Iron (II) transport via ABC system (periplasm), encoded by BDLOJB_03464.
- 4 Fe2+ + 4 H+ + O2 → 4 Iron (Fe3+) + 2 H2O in the cytosol. Ferroxidase (EC 1.16.3.1), encoded by BDLOJB_04019.
- ATP [cytosol] + Fe(III)dicitrate [periplasm] + H2O [cytosol] → ADP [cytosol] + 2 Citrate [cytosol] + Iron (Fe3+) [cytosol] + H+ [cytosol] + Phosphate [cytosol]. Iron transport from ferric-dicitrate via ABC system (periplasm), encoded by BDLOJB_01484 or BDLOJB_01515.
- 4 Fe2+ + 4 H+ + O2 → 4 Iron (Fe3+) + 2 H2O in the periplasm. Ferroxidase (EC 1.16.3.1), encoded by BDLOJB_01652.
- ATP [cytosol] + Iron (Fe3+) [periplasm] + H2O [cytosol] → ADP [cytosol] + Iron (Fe3+) [cytosol] + H+ [cytosol] + Phosphate [cytosol]. Iron (III) transport via ABC system (periplasm to cytoplasm) (EC 3.6.3.30), encoded by BDLOJB_01515.
- ATP [cytosol] + H2O [cytosol] + Molybdate [periplasm] → ADP [cytosol] + H+ [cytosol] + Molybdate [cytosol] + Phosphate [cytosol]. Molybdate transport via ABC system (periplasm) (EC 3.6.3.29), encoded by BDLOJB_01515 or BDLOJB_01921.
- 2 H+ [periplasm] + Sodium [cytosol] → 2 H+ [cytosol] + Sodium [periplasm]. Sodium proton antiporter (H:NA is 2) (periplasm), encoded by BDLOJB_02344.
- H+ [periplasm] + Sodium [cytosol] → H+ [cytosol] + Sodium [periplasm]. Sodium transport out via proton antiport (cytoplasm to periplasm), encoded by BDLOJB_00988 or BDLOJB_02081.
- Ammonium [periplasm] ⇌ Ammonium [cytosol]. Ammonia reversible transport (periplasm), encoded by BDLOJB_02813 (can also be spontaneous).
- Nitrite [cytosol] + Nitrate [periplasm] → Nitrite [periplasm] + Nitrate [cytosol]. Nitrate transport in via nitrite antiport (periplasm), encoded by BDLOJB_00900.
- O2 [periplasm] ⇌ O2 [cytosol]. O2 transport via diffusion (periplasm), spontaneous (no gene).
- Iron (Fe3+) + Salmochelin-S2 → Salmochelin-S2-Fe-III in the extracellular space. Salmochelin s2 Fe III sequestration, spontaneous (no gene).
- ATP [cytosol] + H2O [cytosol] + Salmochelin-S4-Fe-III [periplasm] → ADP [cytosol] + H+ [cytosol] + Phosphate [cytosol] + Salmochelin-S4-Fe-III [cytosol]. Salmochelin S4 Fe III transport via ABC system periplasm, no gene assigned.
- Reduced riboflavin + 2 Salmochelin-S4-Fe-III → 2 Fe2+ + 4 H+ + Riboflavin C17H20N4O6 + 2 Salmochelin-S4 in the cytosol. Salmochelin S4 Fe III reduction Fe III unloading, no gene assigned.
- H+ [periplasm] + Salmochelin-S4 [periplasm] → H+ [cytosol] + Salmochelin-S4 [extracellular space]. Salmochelin S4 transport secretion periplasm, no gene assigned.
- 2 H+ [periplasm] + Selenate [periplasm] → 2 H+ [cytosol] + Selenate [cytosol]. Selenate transport via proton symport (periplasm), no gene assigned.
- ATP [cytosol] + H2O [cytosol] + Sulfate [periplasm] → ADP [cytosol] + H+ [cytosol] + Phosphate [cytosol] + Sulfate [cytosol]. Sulfate transport via ABC system (periplasm) (EC 3.6.3.25), encoded by BDLOJB_00577 or BDLOJB_01515 or BDLOJB_01921.
- ATP [cytosol] + H2O [cytosol] + Thiosulfate [periplasm] → ADP [cytosol] + H+ [cytosol] + Phosphate [cytosol] + Thiosulfate [cytosol]. Thiosulfate transport via ABC system (periplasm) (EC 3.6.3.25), encoded by BDLOJB_01515 or BDLOJB_01921.
- ATP [cytosol] + H2O [cytosol] + Potassium [periplasm] → ADP [cytosol] + H+ [cytosol] + Potassium [cytosol] + Phosphate [cytosol]. Potassium ABC transporter (periplasm) (EC 3.6.3.10, 3.6.3.12), encoded by BDLOJB_03574 or (BDLOJB_03570 and BDLOJB_03574).
- H+ [periplasm] + Potassium [cytosol] → H+ [cytosol] + Potassium [periplasm]. Potassium transport out via proton antiport (periplasm), encoded by BDLOJB_01338.
- H+ [periplasm] + Potassium [periplasm] → H+ [cytosol] + Potassium [cytosol]. Potassium transport in via proton symport (periplasm), encoded by BDLOJB_01065.
- ATP [cytosol] + H2O [cytosol] + Zinc [cytosol] → ADP [cytosol] + H+ [cytosol] + Phosphate [cytosol] + Zinc [periplasm]. Zinc (Zn+2) ABC transporter, efflux (periplasm) (EC 3.6.3.5), encoded by BDLOJB_04550.
- ATP [cytosol] + H2O [cytosol] + Zinc [periplasm] → ADP [cytosol] + H+ [cytosol] + Phosphate [cytosol] + Zinc [cytosol]. Zinc (Zn+2) transport via ABC system (periplasm) (EC 3.6.3.5), encoded by BDLOJB_00740 or BDLOJB_01515.
Boundary reactions, extracellular space, both ways: Selenite.

Genes: BDLOJB_01069, BDLOJB_00686, BDLOJB_03464, BDLOJB_01484, BDLOJB_01515, BDLOJB_04019, BDLOJB_01652, BDLOJB_03574, BDLOJB_03570, BDLOJB_01065, BDLOJB_01338, BDLOJB_01921, BDLOJB_02344, BDLOJB_00988, BDLOJB_02081, BDLOJB_02813, BDLOJB_00900, BDLOJB_00577, BDLOJB_04550, BDLOJB_00740